One subsystem of model (SysBioChalmers/EnzymeConstrained_humanModels), a genome-scale metabolic model of Homo sapiens: 19 reactions and 78 genes.

- glucosylceramide pool + H2O => ceramide pool + glucose in the lysosome. HMR_0787 (EC 3.2.1.45), encoded by GBA1 or SAPCD1.
- dehydroepiandrosterone sulfate + H2O => dehydroepiandrosterone + H+ + sulfate in the cytosol. HMR_0794 (EC 3.1.6.2), encoded by STS.
- H2O + SM pool => ceramide pool + H+ + phosphocholine in the lysosome. HMR_0797 (EC 3.1.4.12), encoded by SMPD3 or SMPD2 or SMPD4 or SMPD1 or ENPP7.
- globoside + H2O => globotriaosylceramide + N-acetylgalactosamine in the lysosome. Beta-N-Acetylhexosaminidase (EC 3.2.1.52), encoded by HEXB or HEXD or HEXA.
- globotriaosylceramide + H2O => galactose + LacCer pool in the lysosome. HMR_0804 (EC 3.2.1.52), encoded by HEXB or HEXD or HEXA.
- GM1 + H2O => galactose + GM2 in the lysosome. HMR_0832 (EC 3.2.1.23), encoded by LCT or GLB1L or GLB1 or TMPPE.
- GM2 + GM2A => GM2A-GM2 in the lysosome. HMR 0835, encoded by GM2A.
- GM2A-GM2 + H2O => GM2A + GM3 + N-acetylgalactosamine in the lysosome. Beta-N-Acetylhexosaminidase (EC 3.2.1.52), encoded by HEXB or HEXD or HEXA.
- GM3 + H2O => LacCer pool + N-acetylneuraminate in the lysosome. HMR_0826 (EC 3.2.1.18), encoded by NEU2 or NEU3 or NEU4 or NEU1.
- H2O + psychosine => galactose + sphingosine in the lysosome. HMR_0914 (EC 3.2.1.46), encoded by GALC. PMID 8281145.
- ceramide pool + UDP-galactose => D-galactosyl-N-acylsphingosine + H+ + UDP in the cytosol. HMR_0919 (EC 2.4.1.45), encoded by UGT8. PMID 9125199, 423891.
- D-galactosyl-N-acylsphingosine + UDP-galactose => digalactosylceramide + H+ + UDP in the cytosol. HMR_0924 (EC 2.4.1.-), encoded by GLT8D1 or B4GALT7 or PIGV or PIGB or POMGNT1 or B4GALT1 or UGGT2 or GALNTL5 or GALNT7 or B4GALT2 or A4GNT or B4GALT6 or PIGZ or GLT8D2 or B4GALT4 or GCNT7 or STT3A or UGGT1 or B4GALNT3 or PIGM or OGT or GBGT1 or B3GNT7 or B4GALT5 or B4GALT3 or B3GALT2 or B3GALNT2 or POGLUT1 or STT3B or B4GALNT2 or MGAT5B or B3GNT2 or B3GALT1 or FUT9 or POFUT3 or QTGAL or B3GNT4 or B3GNT5 or B3GNT8 or B3GNT3 or FUT7 or B4GALNT4 or B3GALT5 or B3GLCT or ENSG00000189366 or FUT4 or POFUT4 or B3GNT6 or GLT6D1 or MGAT4D or B3GNT9 or ALG1L2. PMID 7930586.
- ceramide pool + UDP-galactose => D-galactosyl-N-acylsphingosine + H+ + UDP in the Golgi apparatus. HMR_0920 (EC 2.4.1.45), encoded by UGT8. PMID 9125199, 423891.
- D-galactosyl-N-acylsphingosine + UDP-galactose => digalactosylceramide + H+ + UDP in the Golgi apparatus. HMR_0925 (EC 2.4.1.-), encoded by GLT8D1 or B4GALT7 or PIGV or PIGB or POMGNT1 or B4GALT1 or UGGT2 or GALNTL5 or GALNT7 or B4GALT2 or A4GNT or B4GALT6 or PIGZ or GLT8D2 or B4GALT4 or GCNT7 or STT3A or UGGT1 or B4GALNT3 or PIGM or OGT or GBGT1 or B3GNT7 or B4GALT5 or B4GALT3 or B3GALT2 or B3GALNT2 or POGLUT1 or STT3B or B4GALNT2 or MGAT5B or B3GNT2 or B3GALT1 or FUT9 or POFUT3 or QTGAL or B3GNT4 or B3GNT5 or B3GNT8 or B3GNT3 or FUT7 or B4GALNT4 or B3GALT5 or B3GLCT or ENSG00000189366 or FUT4 or POFUT4 or B3GNT6 or GLT6D1 or MGAT4D or B3GNT9 or ALG1L2. PMID 7930586.
- ceramide pool + UDP-galactose => D-galactosyl-N-acylsphingosine + H+ + UDP in the endoplasmic reticulum. HMR_0921 (EC 2.4.1.45), encoded by UGT8. PMID 9125199, 423891.
- glucosylceramide pool + UDP-galactose => H+ + LacCer pool + UDP in the cytosol. HMR_0926 (EC 2.4.1.-), encoded by GLT8D1 or B4GALT7 or PIGV or PIGB or POMGNT1 or B4GALT1 or UGGT2 or GALNTL5 or GALNT7 or B4GALT2 or A4GNT or B4GALT6 or PIGZ or GLT8D2 or B4GALT4 or GCNT7 or STT3A or UGGT1 or B4GALNT3 or PIGM or OGT or GBGT1 or B3GNT7 or B4GALT5 or B4GALT3 or B3GALT2 or B3GALNT2 or POGLUT1 or STT3B or B4GALNT2 or MGAT5B or B3GNT2 or B3GALT1 or FUT9 or POFUT3 or QTGAL or B3GNT4 or B3GNT5 or B3GNT8 or B3GNT3 or FUT7 or B4GALNT4 or B3GALT5 or B3GLCT or ENSG00000189366 or FUT4 or POFUT4 or B3GNT6 or GLT6D1 or MGAT4D or B3GNT9 or ALG1L2. PMID 11172001.
- H2O + sulfatide => D-galactosyl-N-acylsphingosine + H+ + sulfate in the lysosome. HMR_0790 (EC 3.1.6.8), encoded by ARSD or ARSA or ARSL.
- D-galactosyl-N-acylsphingosine + PAPS => PAP + sulfatide in the lysosome. HMR_0792 (EC 2.8.2.11), encoded by GAL3ST1.
- D-galactosyl-N-acylsphingosine + H2O => ceramide pool + glucose in the lysosome. Galactosylceramidase (EC 3.2.1.46), encoded by GALC.

Genes: GBA1, SAPCD1, ARSD, ARSA, ARSL, GAL3ST1, GALC, STS, SMPD3, SMPD2, SMPD4, SMPD1, ENPP7, HEXB, HEXD, HEXA, NEU2, NEU3, NEU4, NEU1, LCT, GLB1L, GLB1, TMPPE, GM2A, UGT8, GLT8D1, B4GALT7, PIGV, PIGB, POMGNT1, B4GALT1, UGGT2, GALNTL5, GALNT7, B4GALT2, A4GNT, B4GALT6, PIGZ, GLT8D2, B4GALT4, GCNT7, STT3A, UGGT1, B4GALNT3, PIGM, OGT, GBGT1, B3GNT7, B4GALT5, B4GALT3, B3GALT2, B3GALNT2, POGLUT1, STT3B, B4GALNT2, MGAT5B, B3GNT2, B3GALT1, FUT9, POFUT3, QTGAL, B3GNT4, B3GNT5, B3GNT8, B3GNT3, FUT7, B4GALNT4, B3GALT5, B3GLCT, ENSG00000189366, FUT4, POFUT4, B3GNT6, GLT6D1, MGAT4D, B3GNT9, ALG1L2

Subsystem: Glycosphingolipid metabolism